One subsystem of AGORA2 Acinetobacter baumannii NIPH 329, a genome-scale metabolic model of Acinetobacter baumannii NIPH 329, version 2.01: 30 reactions and 11 genes.

1. 3-deoxy-D-manno-octulosonic-acid 8-phosphate synthease, reversible, EC 2.5.1.55
   D-Arabinose 5-phosphate + H2O + Phosphoenolpyruvate ⇌ 3-Deoxy-D-manno-octulosonate 8-phosphate + phosphate  (cytosol)
   Genes: F919_RS12100

2. 3-deoxy-manno-octulosonate-8-phosphatase, EC 3.1.3.45
   H2O + 3-Deoxy-D-manno-octulosonate 8-phosphate → 3-Deoxy-D-manno-2-octulosonate + phosphate  (cytosol)
   Genes: F919_RS15895

3. 3-deoxy-manno-octulosonate cytidylyltransferase, EC 2.7.7.38
   CTP + 3-Deoxy-D-manno-2-octulosonate → CMP-3-deoxy-D-manno-octulosonate + Diphosphate  (cytosol)
   Genes: F919_RS14065

4. 3-deoxy-D-manno-octulosonic acid transferase, EC 2.4.99.13
   CMP-3-deoxy-D-manno-octulosonate + KDO-lipid IV(A) ⇌ CMP + H+ + KDO(2)-lipid IV(A)  (cytosol)

5. Endotoxin Synthesis (lauroyl transferase), EC 2.3.1.-
   Dodecanoyl-ACP (n-C12:0ACP) + KDO(2)-lipid IV(A) → acyl carrier protein + KDO(2)-lipid IV(A) with laurate  (cytosol)
   Genes: F919_RS15785 or F919_RS19935 or F919_RS08450

6. Endotoxin Synthesis (myristoyl transferase), EC 2.3.1.-
   KDO(2)-lipid IV(A) with laurate + Myristoyl-ACP (n-C14:0ACP) → acyl carrier protein + KDO(2)-lipid (A)  (cytosol)

7. heptosyltransferase I (LPS core synthesis), EC 2.4.1.-
   ADP-L-glycero-D-manno-heptose + KDO(2)-lipid (A) → ADP + H+ + heptosyl-kdo2-lipidA  (cytosol)

8. heptosyltransferase II (LPS core synthesis), EC 2.4.1.-
   ADP-L-glycero-D-manno-heptose + heptosyl-kdo2-lipidA → ADP + H+ + heptosyl-heptosyl-kdo2-lipidA  (cytosol)

9. LPS heptose kinase I (LPS core synthesis), EC 2.7.1.166
   ATP + heptosyl-heptosyl-kdo2-lipidA → ADP + H+ + phospho-heptosyl-heptosyl-kdo2-lipidA  (cytosol)

10. heptosyltransferase III (LPS core synthesis), EC 2.4.1.-
   ADP-L-glycero-D-manno-heptose + phospho-heptosyl-heptosyl-kdo2-lipidA → ADP + H+ + heptosyl-phospho-heptosyl-heptosyl-kdo2-lipidA  (cytosol)

11. LPS heptose kinase II (LPS core synthesis), EC 2.7.1.167
   ATP + heptosyl-phospho-heptosyl-heptosyl-kdo2-lipidA → ADP + H+ + phospho-heptosyl-phospho-heptosyl-heptosyl-kdo2-lipidA  (cytosol)

12. 3-deoxy-D-manno-octulosonic acid transferase III (LPS core biosynthesis), EC 2.4.99.12
   CMP-3-deoxy-D-manno-octulosonate + phospho-heptosyl-phospho-heptosyl-heptosyl-kdo2-lipidA → CMP + H+ + kdo-phospho-heptosyl-phospho-heptosyl-heptosyl-kdo2-lipidA  (cytosol)

13. rhamnosyltransferase I (LPS core biosynthesis), EC 2.4.1.-
   dTDP-L-rhamnose + kdo-phospho-heptosyl-phospho-heptosyl-heptosyl-kdo2-lipidA → dTDP + H+ + inner core oligosaccharide lipid A (E coli)  (cytosol)

14. glucosyltransferase I (LPS core synthesis), EC 2.4.1.-
   inner core oligosaccharide lipid A (E coli) + UDPglucose → glucosyl-inner core oligosaccharide lipid A + H+ + UDP  (cytosol)

15. galactosyltransferase I (LPS core synthesis), EC 2.4.1.-
   glucosyl-inner core oligosaccharide lipid A + UDPglucose → galactosyl-glucosyl-inner core oligosaccharide lipid A + H+ + UDP  (cytosol)

16. glucosyltransferase II (LPS core synthesis), EC 2.4.1.-
   galactosyl-glucosyl-inner core oligosaccharide lipid A + UDPglucose → glucosyl-galactosyl-glucosyl-inner core oligosaccharide lipid A + H+ + UDP  (cytosol)

17. glucosyltransferase III (LPS core synthesis), EC 2.4.1.-
   glucosyl-galactosyl-glucosyl-inner core oligosaccharide lipid A + UDPglucose → glucosyl-glucosyl-galactosyl-glucosyl-inner core oligosaccharide lipid A + H+ + UDP  (cytosol)

18. heptosyltransferase IV (LPS core synthesis), EC 2.4.1.56
   ADP-L-glycero-D-manno-heptose + glucosyl-glucosyl-galactosyl-glucosyl-inner core oligosaccharide lipid A → ADP + core oligosaccharide lipid A + H+  (cytosol)

19. 3-deoxy-D-manno-octulosonic acid transferase, EC 2.4.99.12
   CMP-3-deoxy-D-manno-octulosonate + 2,3,23-Tetrakis(beta-hydroxymyristoyl)-D-glucosaminyl-1,6-beta-D-glucosamine 1,4-bisphosphate → CMP + H+ + KDO-lipid IV(A)  (cytosol)

20. sedoheptulose 7-phosphate isomerase (reversible), EC 5.3.1.-
   Sedoheptulose 7-phosphate ⇌ D-Glycero-D-manno-heptose 7-phosphate  (cytosol)

21. D-glycero-D-manno-heptose 7-phosphate kinase, EC 2.7.1.167, 2.7.7.70
   ATP + D-Glycero-D-manno-heptose 7-phosphate → ADP + D-Glycero-D-manno-heptose 1,7-bisphosphate + H+  (cytosol)

22. D-glycero-D-manno-heptose 1,7-bisphosphate phosphatase, EC 3.1.3.82, 3.1.3.83
   D-Glycero-D-manno-heptose 1,7-bisphosphate + H2O → D-Glycero-D-manno-heptose 1-phosphate + phosphate  (cytosol)

23. D-glycero-D-manno-hepose 1-phosphate adenyltransferase, EC 2.7.1.167, 2.7.7.70
   ATP + D-Glycero-D-manno-heptose 1-phosphate + H+ → ADP-D-glycero-D-manno-heptose + Diphosphate  (cytosol)

24. ADP-D-glycero-D-manno-heptose epimerase, EC 5.1.3.20
   ADP-D-glycero-D-manno-heptose → ADP-L-glycero-D-manno-heptose  (cytosol)

25. dTDP-4-dehydrorhamnose reductase, reversible, EC 1.1.1.133
   dTDP-4-dehydro-6-deoxy-L-mannose(2-) + H+ + NADPH ⇌ dTDP-L-rhamnose + NADP+  (cytosol)

26. UDP-3-O-acetylglucosamine deacetylase, EC 3.5.1.108
   H2O + UDP-3-O-(3-hydroxytetradecanoyl)-N-acetylglucosamine → Acetate + UDP-3-O-(3-hydroxytetradecanoyl)-D-glucosamine  (cytosol)
   Genes: F919_RS05025

27. UDP-3-O-(3-hydroxymyristoyl)glucosamine acyltransferase, EC 2.3.1.191
   (R)-3-Hydroxytetradecanoyl-[acyl-carrier protein] + UDP-3-O-(3-hydroxytetradecanoyl)-D-glucosamine → acyl carrier protein + H+ + UDP-2,3-bis(3-hydroxytetradecanoyl)glucosamine  (cytosol)
   Genes: F919_RS11705

28. Lipid A disaccaride synthase, EC 2.4.1.182
   2,3-Bis(3-hydroxytetradecanoyl)-beta-D-glucosaminyl 1-phosphate + UDP-2,3-bis(3-hydroxytetradecanoyl)glucosamine → H+ + Lipid A Disaccharide + UDP  (cytosol)
   Genes: F919_RS13610

29. Tetraacyldisaccharide 4kinase, EC 2.7.1.130
   ATP + Lipid A Disaccharide → ADP + H+ + 2,3,23-Tetrakis(beta-hydroxymyristoyl)-D-glucosaminyl-1,6-beta-D-glucosamine 1,4-bisphosphate  (cytosol)
   Genes: F919_RS14070

30. UDP-sugar hydrolase, EC 3.6.1.45
   H2O + UDP-2,3-bis(3-hydroxytetradecanoyl)glucosamine → 2 H+ + 2,3-Bis(3-hydroxytetradecanoyl)-beta-D-glucosaminyl 1-phosphate + UMP  (cytosol)
   Genes: F919_RS10750

Subsystem: Lipopolysaccharide biosynthesis